Organism: Saccharomyces cerevisiae
Category: Metabolite Pathway / Metabolic

Description
The biosynthesis of cardiolipin (CL) begins in the endoplasmic reticulum. Glycerone phosphate interacts with an NADPH resulting in the release of NADP and glycerol 3-phosphate. Glycerol 3-phosphate reacts with glycerol-3-phosphate O-acyltransferase resulting in the release of 1-acyl-sn-glycerol 3-phosphate (lysophosphatidic acid or LysoPA). The resulting compound reacts with an acyl-CoA via lysophosphatidate acyltransferase, resulting in the release of a phosphatidic acid (PA or 1,2-diacyl-sn-glycerol 3-phosphate). Phosphatidic acid is transported to the mitochondrial outer membrane. Once in, it gets transported into the mitochondrial inner membrane. The phosphatidic acid reacts with cytidine triphosphate through a phosphatidate cytidyltransferase resulting in the release of a CDP-diacylglycerol (CDP-DG). The resulting compound reacts with a glycerol 3-phosphate through a CDP-diacylglycerol-glycerol-3-phosphate 3-phosphatidyltransferase resulting in the release of cytidine monophosphate and phosphatidylglycerophosphate (PGP). PGP reacts with phosphatidylglycerophosphatase GEP4 resulting in the release of phosphatidylglycerol (PG). PG reacts with a CDP-DG through a cardiolipin synthase resulting in the release of CL and cytidine monophosphate. Cardiolipin remodelling begins with the removal of an acyl chain to form 1-monolysocardiolipin (1-MLCL) via the lipase Cld1p. This is followed by the enzyme Taz1p transferring an acyl chain from a phospholipid (e.g. phosphatidylcholine) to reform cardiolipin.

Reactions and transport
1. Hydrogen Ion + Glycerone phosphate + NADPH => NADP + Glycerol 3-phosphate
2. (2E)-Hexadecenoyl-CoA + Glycerol 3-phosphate => Coenzyme A + 1-palmitoylglycerol 3-phosphate; catalysed by Glycerol-3-phosphate O-acyltransferase (GPT2, SCT1)
3. Palmityl-CoA + 1-palmitoylglycerol 3-phosphate => Coenzyme A + PA(12:0/15:1(9Z)); catalysed by oleoyl-CoA: lysophosphatidate acyltransferase (LOA1, ALE1, TGL4, SLC1, TGL5)
4. Transport: PA(12:0/15:1(9Z)) [Mitochondrial Outer Membrane] => PA(12:0/15:1(9Z)) [Inner Membrane]; transporter: Ups1/Mdm35p heterodimer (UPS1, MDM35)
5. Transport: PA(12:0/15:1(9Z)) [Endoplasmic Reticulum] => PA(12:0/15:1(9Z)) [Mitochondrial Outer Membrane]; transporter: ERMES COMPLEX (MMM1, MDM12, MDM10, MDM34)
6. Cytidine triphosphate + Hydrogen Ion + PA(12:0/15:1(9Z)) => CDP-DG(12:0/15:1(9Z)) + Pyrophosphate; catalysed by Phosphatidate cytidylyltransferase (CDS1, TAM41); EC 2.7.7.41
7. CDP-DG(12:0/15:1(9Z)) + Glycerol 3-phosphate => Cytidine monophosphate + PGP(16:0/16:0) + Hydrogen Ion; catalysed by CDP-diacylglycerol--glycerol-3-phosphate 3-phosphatidyltransferase (PGS1); EC 2.7.8.5
8. Water + PGP(16:0/16:0) => PG(16:0/16:0) + Phosphate; catalysed by Phosphatidylglycerophosphatase GEP4, mitochondrial (GEP4); EC 3.1.3.27
9. PG(16:0/16:0) + CDP-DG(15:1(9Z)/28:1(9Z)) => Cytidine monophosphate + Hydrogen Ion + CL(12:0/15:1(9Z)/15:1(9Z)/28:1(9Z)); catalysed by Cardiolipin synthase (CMP-forming) (CRD1); EC 2.7.8.41
10. CL(12:0/15:1(9Z)/15:1(9Z)/28:1(9Z)) => CL(12:0/15:1(9Z)/15:1(9Z)/28:1(9Z)) (the change is not specified)
11. CL(12:0/15:1(9Z)/15:1(9Z)/28:1(9Z)) => 1-MLCL(0:0/12:0/15:1(9Z)/15:1(9Z)); catalysed by lipase Cldp1 (CENPK1137D_3078)
12. 1-MLCL(0:0/12:0/15:1(9Z)/15:1(9Z)) => 2-MLCL(12:0/15:1(9Z)/15:1(9Z)/0:0)
13. 2-MLCL(12:0/15:1(9Z)/15:1(9Z)/0:0) => 2-MLCL(12:0/15:1(9Z)/15:1(9Z)/0:0) (the change is not specified)
14. 2-MLCL(12:0/15:1(9Z)/15:1(9Z)/0:0) => CL(12:0/15:1(9Z)/15:1(9Z)/28:1(9Z)); catalysed by transacylase Taz1p (CENPK1137D_1833)

Proteins
Glycerol-3-phosphate O-acyltransferase 2 (GPT2, P36148); Glycerol-3-phosphate O-acyltransferase 1 (SCT1, P32784); acyl-CoA:lyso-phospholipid acyltransferase (ALE1, Q08548); Probable 1-acyl-sn-glycerol-3-phosphate acyltransferase (SLC1, P33333); Lipase 4 (TGL4, P36165); Lysophosphatidic acid:oleoyl-CoA acyltransferase 1 (LOA1, Q06508); Lipase 5 (TGL5, Q12043); CDP-diacylglycerol--glycerol-3-phosphate 3-phosphatidyltransferase (PGS1, P25578); Phosphatidate cytidylyltransferase, mitochondrial (TAM41, P53230); Phosphatidylglycerophosphatase GEP4, mitochondrial (GEP4, P38812); Protein UPS1, mitochondrial (UPS1, Q05776); Mitochondrial distribution and morphology protein 34 (MDM34, P53083); Phosphatidate cytidylyltransferase (CDS1, P38221); Mitochondrial distribution and morphology protein 35 (MDM35, O60200); Maintenance of mitochondrial morphology protein 1 (MMM1, P41800); Mitochondrial distribution and morphology protein 10 (MDM10, P18409); Mitochondrial distribution and morphology protein 12 (MDM12, Q92328); Cardiolipin synthase (CMP-forming) (CRD1, Q07560); lipase Cldp1 (CENPK1137D_3078, N1P9W4); transacylase Taz1p (CENPK1137D_1833, N1NWI7)

Metabolites
(2E)-Hexadecenoyl-CoA; 1-MLCL(0:0/12:0/15:1(9Z)/15:1(9Z)); 1-palmitoylglycerol 3-phosphate; 2-MLCL(12:0/15:1(9Z)/15:1(9Z)/0:0); CDP-DG(12:0/15:1(9Z)); CDP-DG(15:1(9Z)/28:1(9Z)); CL(12:0/15:1(9Z)/15:1(9Z)/28:1(9Z)); Coenzyme A; Cytidine monophosphate; Cytidine triphosphate; Glycerol 3-phosphate; Glycerone phosphate; Hydrogen Ion; NADP; NADPH; PA(12:0/15:1(9Z)); PG(16:0/16:0); PGP(16:0/16:0); Palmityl-CoA; Phosphate; Pyrophosphate; Water

References
PMID 8196651, PMID 7961476, PMID 15210723, PMID 7476212, PMID 8789261, PMID 9169874, PMID 11544256, PMID 8196765, PMID 24374639, PMID 7608137, PMID 1332308, PMID 8972579, PMID 8203164

Pathway: Cardiolipin Biosynthesis CL(12:0/15:1(9Z)/15:1(9Z)/28:1(9Z)) (SMP0006280, PW007078)